One subsystem of Cecum.out.p_ctg.gfa.seq.fa.len.linear.fa.bin.510 (ParkinsonLab/ChickenGIT_modeling), a genome-scale metabolic model of an organism or community that the file does not name: 46 reactions and 5 genes.

1. Dodecanoyl-[acyl-carrier protein]:malonyl-CoA C-acyltransferase(decarboxylating, oxoacyl- and enoyl-reducing), EC 2.3.1.85, 2.3.1.86
   H+ + NADH + (2E)-Dodecenoyl-[acp] => NAD + Dodecanoyl-ACP  (cytosol)
   Genes: sequence_1_1071145_1069628 or sequence_1_130698_130036 or sequence_2_487310_488074 or sequence_2_57270_58643

2. dodecanoyl-[acyl-carrier-protein]:malonyl-[acyl-carrier-protein] C-acyltransferase (decarboxylating), EC 2.3.1.179, 2.3.1.41
   H+ + Dodecanoyl-ACP + Malonyl-acyl-carrierprotein- => CO2 + 3-oxotetradecanoyl-acp + ACP  (cytosol)
   Genes: sequence_1_1071145_1069628 or sequence_1_129686_128451 or sequence_1_130698_130036 or sequence_2_57270_58643

3. acetyl-CoA:[acyl-carrier-protein] S-acetyltransferase, EC 2.3.1.85, 2.3.1.86
   Acetyl-CoA + ACP <=> CoA + Acetyl-ACP  (cytosol)
   Genes: sequence_1_1071145_1069628 or sequence_1_130698_130036 or sequence_2_57270_58643

4. Acyl-[acyl-carrier-protein]:malonyl-[acyl-carrier-protein] C-acyltransferase (decarboxylating), EC 2.3.1.179, 2.3.1.41
   H+ + Malonyl-acyl-carrierprotein- + Acetyl-ACP => CO2 + Acetoacetyl-ACP + ACP  (cytosol)
   Genes: sequence_1_1071145_1069628 or sequence_1_129686_128451 or sequence_1_130698_130036 or sequence_2_57270_58643

5. (3R)-3-Hydroxybutanoyl-[acyl-carrier-protein] hydro-lyase, EC 4.2.1.59, 4.2.1.58, 4.2.1.60, 4.2.1.61
   (R)-3-Hydroxybutanoyl-[acyl-carrier protein] => H2O + But-2-enoyl-[acyl-carrier protein]  (cytosol)

6. Butyryl-[acyl-carrier protein]:malonyl-CoA C-acyltransferase(decarboxylating, oxoacyl- and enoyl-reducing), EC 2.3.1.85, 2.3.1.86
   H+ + NADH + But-2-enoyl-[acyl-carrier protein] => NAD + Butyryl-ACP  (cytosol)
   Genes: sequence_1_1071145_1069628 or sequence_1_130698_130036 or sequence_2_487310_488074 or sequence_2_57270_58643

7. butyryl-[acyl-carrier protein]:malonyl-[acyl-carrier-protein] C-acyltransferase (decarboxylating), EC 2.3.1.179, 2.3.1.41
   H+ + Butyryl-ACP + Malonyl-acyl-carrierprotein- => CO2 + 3-Oxohexanoyl-[acp] + ACP  (cytosol)
   Genes: sequence_1_1071145_1069628 or sequence_1_129686_128451 or sequence_1_130698_130036 or sequence_2_57270_58643

8. 3-hydroxyacyl-[acyl-carrier-protein] dehydratase (n-C4:0), EC 4.2.1.59, 4.2.1.58, 4.2.1.60, 4.2.1.61
   (R)-3-Hydroxyacyl-[acyl-carrier protein] <=> H2O + But-2-enoyl-[acyl-carrier protein]  (cytosol)

9. (3R)-3-Hydroxybutanoyl-[acyl-carrier-protein] hydro-lyase, EC 2.3.1.85, 2.3.1.86
   D-3-Hydroxyhexanoyl-[acp] <=> H2O + (2E)-Hexenoyl-[acp]  (cytosol)
   Genes: sequence_1_1071145_1069628 or sequence_1_130698_130036 or sequence_2_57270_58643

10. Hexanoyl-[acyl-carrier protein]:malonyl-CoA C-acyltransferase(decarboxylating, oxoacyl- and enoyl-reducing), EC 2.3.1.85, 2.3.1.86
   H+ + NADH + (2E)-Hexenoyl-[acp] => NAD + Hexanoyl-ACP  (cytosol)
   Genes: sequence_1_1071145_1069628 or sequence_1_130698_130036 or sequence_2_487310_488074 or sequence_2_57270_58643

11. hexanoyl-[acyl-carrier protein]:malonyl-[acyl-carrier-protein] C-acyltransferase (decarboxylating), EC 2.3.1.179, 2.3.1.41
   H+ + Hexanoyl-ACP + Malonyl-acyl-carrierprotein- => CO2 + 3-oxooctanoyl-acp + ACP  (cytosol)
   Genes: sequence_1_1071145_1069628 or sequence_1_129686_128451 or sequence_1_130698_130036 or sequence_2_57270_58643

12. (3R)-3-Hydroxypalmitoyl-[acyl-carrier-protein] hydro-lyase, EC 2.3.1.85, 2.3.1.86
   R-3-hydroxypalmitoyl-acyl-carrierprotein- <=> H2O + (2E)-Hexadecenoyl-[acp]  (cytosol)
   Genes: sequence_1_1071145_1069628 or sequence_1_130698_130036 or sequence_2_57270_58643

13. Hexadecanoyl-[acyl-carrier protein]:malonyl-CoA C-acyltransferase(decarboxylating, oxoacyl- and enoyl-reducing), EC 2.3.1.85, 2.3.1.86
   H+ + NADH + (2E)-Hexadecenoyl-[acp] => NAD + hexadecanoyl-acp  (cytosol)
   Genes: sequence_1_1071145_1069628 or sequence_1_130698_130036 or sequence_2_487310_488074 or sequence_2_57270_58643

14. trans hexadecenoyl-[acp] reductase, EC 1.3.1.9
   H+ + NADH + (2E)-Hexadecenoyl-[acp] => NAD + Palmitoyl-ACP  (cytosol)
   Genes: sequence_2_487310_488074

15. 3-oxoacyl-[acyl-carrier-protein] synthase (n-C18:0), EC 2.3.1.179, 2.3.1.41
   H+ + Malonyl-acyl-carrierprotein- + Palmitoyl-ACP => CO2 + ACP + 3-Oxooctadecanoyl-[acyl-carrier protein]  (cytosol)
   Genes: sequence_1_129686_128451

16. (3R)-3-Hydroxybutanoyl-[acyl-carrier-protein] hydro-lyase, EC 2.3.1.85, 2.3.1.86
   (R)-3-Hydroxydecanoyl-[acyl-carrier protein] <=> H2O + (2E)-Decenoyl-[acp]  (cytosol)
   Genes: sequence_1_1071145_1069628 or sequence_1_130698_130036 or sequence_2_57270_58643

17. Decanoyl-[acyl-carrier protein]:malonyl-CoA C-acyltransferase(decarboxylating, oxoacyl- and enoyl-reducing), EC 2.3.1.85, 2.3.1.86
   H+ + NADH + (2E)-Decenoyl-[acp] => NAD + Decanoyl-ACP  (cytosol)
   Genes: sequence_1_1071145_1069628 or sequence_1_130698_130036 or sequence_2_487310_488074 or sequence_2_57270_58643

18. Decanoyl-[acyl-carrier protein]:malonyl-[acyl-carrier-protein] C-acyltransferase (decarboxylating), EC 2.3.1.179, 2.3.1.41
   H+ + Decanoyl-ACP + Malonyl-acyl-carrierprotein- => CO2 + 3-oxododecanoyl-acp + ACP  (cytosol)
   Genes: sequence_1_1071145_1069628 or sequence_1_129686_128451 or sequence_1_130698_130036 or sequence_2_57270_58643

19. (3R)-3-Hydroxybutanoyl-[acyl-carrier-protein] hydro-lyase, EC 2.3.1.85, 2.3.1.86
   (R)-3-Hydroxyoctanoyl-[acyl-carrier protein] => H2O + (2E)-Octenoyl-[acp]  (cytosol)
   Genes: sequence_1_1071145_1069628 or sequence_1_130698_130036 or sequence_2_57270_58643

20. Octanoyl-[acyl-carrier protein]:malonyl-CoA C-acyltransferase(decarboxylating, oxoacyl- and enoyl-reducing), EC 2.3.1.85, 2.3.1.86
   H+ + NADH + (2E)-Octenoyl-[acp] => NAD + Octanoyl-ACP  (cytosol)
   Genes: sequence_1_1071145_1069628 or sequence_1_130698_130036 or sequence_2_487310_488074 or sequence_2_57270_58643

21. Octanoyl-[acyl-carrier protein]:malonyl-[acyl-carrier-protein] C-acyltransferase (decarboxylating), EC 2.3.1.179, 2.3.1.41
   H+ + Octanoyl-ACP + Malonyl-acyl-carrierprotein- => CO2 + 3-oxodecanoyl-acp + ACP  (cytosol)
   Genes: sequence_1_1071145_1069628 or sequence_1_129686_128451 or sequence_1_130698_130036 or sequence_2_57270_58643

22. (3R)-3-Hydroxypalmitoyl-[acyl-carrier-protein] hydro-lyase, EC 2.3.1.85, 2.3.1.86
   HMA <=> H2O + (2E)-Tetradecenoyl-[acp]  (cytosol)
   Genes: sequence_1_1071145_1069628 or sequence_1_130698_130036 or sequence_2_57270_58643

23. Tetradecanoyl-[acyl-carrier protein]:malonyl-CoA C-acyltransferase(decarboxylating, oxoacyl- and enoyl-reducing), EC 2.3.1.85, 2.3.1.86
   H+ + NADH + (2E)-Tetradecenoyl-[acp] => NAD + Myristoyl-ACP  (cytosol)
   Genes: sequence_1_1071145_1069628 or sequence_1_130698_130036 or sequence_2_487310_488074 or sequence_2_57270_58643

24. Tetradecanoyl-[acyl-carrier protein]:malonyl-[acyl-carrier-protein] C-acyltransferase (decarboxylating), EC 2.3.1.179, 2.3.1.41
   H+ + Myristoyl-ACP + Malonyl-acyl-carrierprotein- => CO2 + 3-oxohexadecanoyl-acp + ACP  (cytosol)
   Genes: sequence_1_1071145_1069628 or sequence_1_129686_128451 or sequence_1_130698_130036 or sequence_2_57270_58643

25. acyl-[acyl-carrier-protein]:NAD+ oxidoreductase, EC 1.3.1.9
   H+ + NADH + trans-2,3-Dehydroacyl-[acyl-carrier protein] => NAD + Acyl-[acyl-carrier protein]  (cytosol)
   Genes: sequence_2_487310_488074

26. (3R)-3-Hydroxypalmitoyl-[acyl-carrier protein] hydro-lyase, EC 4.2.1.59, 4.2.1.58, 4.2.1.60, 4.2.1.61
   R-3-hydroxypalmitoyl-acyl-carrierprotein- <=> H2O + 2-Hexadecenoyl-[acyl-carrier protein]  (cytosol)

27. rxn07579, EC 1.3.1.9
   H+ + NADH + (2E)-Octadecenoyl-[acp] => NAD + Stearoyl-[acyl-carrier protein]  (cytosol)
   Genes: sequence_2_487310_488074

28. 3-hydroxyacyl-[acyl-carrier-protein] dehydratase (n-C12:1), EC 4.2.1.59, 4.2.1.58, 4.2.1.60, 4.2.1.61
   (R)-3-hydroxy-cis-dodec-5-enoyl-[acyl-carrier protein] => H2O + trans-3-cis-5-dodecenoyl-[acyl-carrier protein]  (cytosol)

29. enoyl-[acyl-carrier-protein] reductase (NADH) (n-C12:1), EC 1.3.1.9
   H+ + NADH + trans-3-cis-5-dodecenoyl-[acyl-carrier protein] <=> NAD + cis-dodec-5-enoyl-[acyl-carrier protein]  (cytosol)
   Genes: sequence_2_487310_488074

30. 3-oxoacyl-[acyl-carrier-protein] synthase (n-C14:1), EC 2.3.1.179, 2.3.1.41
   H+ + Malonyl-acyl-carrierprotein- + cis-dodec-5-enoyl-[acyl-carrier protein] => CO2 + ACP + 3-oxo-cis-myristol-7-eoyl-[acyl-carrier protein]  (cytosol)
   Genes: sequence_1_129686_128451

31. 3-hydroxyacyl-[acyl-carrier-protein] dehydratase (n-C14:1), EC 4.2.1.59, 4.2.1.58, 4.2.1.60, 4.2.1.61
   (R)-3-hydroxy-cis-myristol-7-eoyl-[acyl-carrier protein] => H2O + trans-3-cis-7-myristoleoyl-[acyl-carrier protein]  (cytosol)

32. enoyl-[acyl-carrier-protein] reductase (NADH) (n-C14:1), EC 1.3.1.9
   H+ + NADH + trans-3-cis-7-myristoleoyl-[acyl-carrier protein] <=> NAD + Tetradecenoyl-ACP  (cytosol)
   Genes: sequence_2_487310_488074

33. 3-oxoacyl-[acyl-carrier-protein] synthase (n-C16:1), EC 2.3.1.179, 2.3.1.41
   H+ + Malonyl-acyl-carrierprotein- + Tetradecenoyl-ACP => CO2 + ACP + 3-oxo-cis-palm-9-eoyl-[acyl-carrier protein]  (cytosol)
   Genes: sequence_1_129686_128451

34. 3-hydroxyacyl-[acyl-carrier-protein] dehydratase (n-C16:1), EC 4.2.1.59, 4.2.1.58, 4.2.1.60, 4.2.1.61
   (R)-3-hydroxy-cis-palm-9-eoyl-[acyl-carrier protein] => H2O + trans-3-cis-9-palmitoleoyl-[acyl-carrier protein]  (cytosol)

35. enoyl-[acyl-carrier-protein] reductase (NADH) (n-C16:1), EC 1.3.1.9
   H+ + NADH + trans-3-cis-9-palmitoleoyl-[acyl-carrier protein] <=> NAD + Hexadecenoyl-ACP  (cytosol)
   Genes: sequence_2_487310_488074

36. 3-oxoacyl-[acyl-carrier-protein] synthase (n-C18:1), EC 2.3.1.179, 2.3.1.41
   H+ + Malonyl-acyl-carrierprotein- + Hexadecenoyl-ACP => CO2 + ACP + 3-oxo-cis-vacc-11-enoyl-[acyl-carrier protein]  (cytosol)
   Genes: sequence_1_129686_128451

37. 3-hydroxyacyl-[acyl-carrier-protein] dehydratase (n-C18:0), EC 4.2.1.59, 4.2.1.58, 4.2.1.60, 4.2.1.61
   R-3-Hydroxyoctadecanoyl-acyl-carrierprotein- => H2O + trans-octadec-2-enoyl-[acyl-carrier protein]  (cytosol)

38. 3-hydroxyacyl-[acyl-carrier-protein] dehydratase (n-C18:1), EC 4.2.1.59, 4.2.1.58, 4.2.1.60, 4.2.1.61
   (R)-3-hydroxy-cis-vacc-11-enoyl-[acyl-carrier protein] => H2O + trans-3-cis-11-vacceoyl-[acyl-carrier protein]  (cytosol)

39. enoyl-[acyl-carrier-protein] reductase (NADH) (n-C18:1), EC 1.3.1.9
   H+ + NADH + trans-3-cis-11-vacceoyl-[acyl-carrier protein] <=> NAD + Octadecenoyl-ACP  (cytosol)
   Genes: sequence_2_487310_488074

40. 3-oxoacyl-[acyl-carrier-protein] synthase (n-C12:1), EC 2.3.1.179, 2.3.1.41
   H+ + Malonyl-acyl-carrierprotein- + cis-dec-3-enoyl-[acyl-carrier protein] => CO2 + ACP + 3-oxo-cis-dodec-5-enoyl-[acyl-carrier protein]  (cytosol)
   Genes: sequence_1_129686_128451

41. b-ketoacyl synthetase (Iso-C14:0), EC 2.3.1.179, 2.3.1.41
   12 H+ + 8 NADPH + 4 Malonyl-acyl-carrierprotein- + Iso-C6:0 ACP => 4 H2O + 4 CO2 + 8 NADP + 4 ACP + Iso-C14:0 ACP  (cytosol)
   Genes: sequence_1_129686_128451

42. b-ketoacyl synthetase (Iso-C15:0), EC 2.3.1.179, 2.3.1.41
   12 H+ + 8 NADPH + 4 Malonyl-acyl-carrierprotein- + Iso-C7:0 ACP => 4 H2O + 4 CO2 + 8 NADP + 4 ACP + iso-C15:0 ACP  (cytosol)
   Genes: sequence_1_129686_128451

43. b-ketoacyl synthetase (C15:0), EC 2.3.1.179, 2.3.1.41
   15 H+ + 10 NADPH + 5 Malonyl-acyl-carrierprotein- + Fatty Acid (n-C5:0 ACP) => 5 H2O + 5 CO2 + 10 NADP + 5 ACP + pentadecanoyl-ACP (n-C15:0ACP)  (cytosol)
   Genes: sequence_1_129686_128451

44. b-ketoacyl synthetase (Iso-C16:0), EC 2.3.1.179, 2.3.1.41
   15 H+ + 10 NADPH + 5 Malonyl-acyl-carrierprotein- + Iso-C6:0 ACP => 5 H2O + 5 CO2 + 10 NADP + 5 ACP + Iso-C16:0 ACP  (cytosol)
   Genes: sequence_1_129686_128451

45. b-ketoacyl synthetase (C17:0), EC 2.3.1.179, 2.3.1.41
   18 H+ + 12 NADPH + 6 Malonyl-acyl-carrierprotein- + Fatty Acid (n-C5:0 ACP) => 6 H2O + 6 CO2 + 12 NADP + 6 ACP + heptadecanoyl-ACP (n-C17:0ACP)  (cytosol)
   Genes: sequence_1_129686_128451

46. MALONYL-ACPDECARBOX-RXN, EC 2.3.1.179, 2.3.1.41
   H+ + Malonyl-acyl-carrierprotein- => CO2 + Acetyl-ACP  (cytosol)
   Genes: sequence_1_129686_128451

Subsystem: streptorubin B biosynthesis